One subsystem of SRR9220570.asm1 (Gibbons-Lab/2021_microbiome_course_data), a genome-scale metabolic model of an organism or community that the file does not name: 97 reactions and 68 genes.
The model file names no subsystems; reactions are grouped by the subsystem or pathway that their identifiers have in BiGG, VMH, KEGG or MetaCyc, so a group may be only a fragment of its pathway.

reaction | equation | compartment | EC | gene rule | PMID
4-amino-4-deoxychorismate synthase | Chorismate + L-Glutamine => 4-amino-4-deoxychorismate + L-Glutamate | cytosol | 2.6.1.85 | k141_13_52 or k141_29_462 or (k141_13_52 and k141_29_462) | -
4-aminobenzoate synthase | 4-amino-4-deoxychorismate => 4-Aminobenzoate + H+ + Pyruvate | cytosol | 4.1.3.38 | k141_13_52 or k141_29_268 | -
Dihydropteroate synthase | 4-Aminobenzoate + 6-hydroxymethyl-dihydropterin pyrophosphate => Dihydropteroate + Diphosphate | cytosol | 2.5.1.15 | k141_19_358 | -
Dihydrofolate synthase | ATP + Dihydropteroate + L-Glutamate => ADP + 7,8-Dihydrofolate + H+ + Phosphate | cytosol | 6.3.2.12, 6.3.2.17 | k141_9_116 | -
Dihydrofolate reductase | 7,8-Dihydrofolate + H+ + NADPH <=> NADP+ + 5,6,7,8-Tetrahydrofolate | cytosol | 1.5.1.3 | k141_19_334 or k141_19_335 or k141_19_358 | -
1-deoxy-D-xylulose 5-phosphate synthase | Glyceraldehyde 3-phosphate + H+ + Pyruvate => CO2 + 1-deoxy-D-xylulose 5-phosphate | cytosol | 2.2.1.7 | k141_29_49 | -
1-deoxy-D-xylulose reductoisomerase | 1-deoxy-D-xylulose 5-phosphate + H+ + NADPH => 2-C-methyl-D-erythritol 4-phosphate + NADP+ | cytosol | 1.1.1.267 | k141_9_198 | -
2-C-methyl-D-erythritol 4-phosphate cytidylyltransferase | 2-C-methyl-D-erythritol 4-phosphate + CTP + H+ => 4-(cytidine 5'-diphospho)-2-C-methyl-D-erythritol + Diphosphate | cytosol | 2.7.7.60 | k141_19_205 | -
4-(cytidine 5'-diphospho)-2-C-methyl-D-erythritol kinase | 4-(cytidine 5'-diphospho)-2-C-methyl-D-erythritol + ATP => 2-phospho-4-(cytidine 5'-diphospho)-2-C-methyl-D-erythritol + ADP + H+ | cytosol | 2.7.1.148 | k141_13_6 | -
2-C-methyl-D-erythritol 2,4-cyclodiphosphate synthase | 2-phospho-4-(cytidine 5'-diphospho)-2-C-methyl-D-erythritol => 2-C-methyl-D-erythritol 2,4-cyclodiphosphate + CMP | cytosol | 4.6.1.12 | k141_29_229 | -
2C-methyl-D-erythritol 2,4 cyclodiphosphate dehydratase | 2-C-methyl-D-erythritol 2,4-cyclodiphosphate + NADH => 1-hydroxy-2-methyl-2-(E)-butenyl 4-diphosphate + H2O + NAD+ | cytosol | - | k141_9_197 | -
1-hydroxy-2-methyl-2-(E)-butenyl 4-diphosphate reductase (dmpp) | 1-hydroxy-2-methyl-2-(E)-butenyl 4-diphosphate + H+ + NADH => Dimethylallyl diphosphate + H2O + NAD+ | cytosol | 1.17.1.2 | k141_29_234 or k141_9_110 | -
Dimethylallyltranstransferase | Dimethylallyl diphosphate + Isopentenyl diphosphate => Geranyl diphosphate + Diphosphate | cytosol | 2.5.1.1 | k141_9_50 | -
Geranyltranstransferase | Geranyl diphosphate + Isopentenyl diphosphate => Farnesyl diphosphate + Diphosphate | cytosol | 2.5.1.10 | k141_9_194 or k141_9_50 | -
Octaprenyl pyrophosphate synthase | Farnesyl diphosphate + 5 Isopentenyl diphosphate => All-trans-Octaprenyl diphosphate + 5 Diphosphate | cytosol | 2.5.1.90 | k141_9_50 | -
1,4-dihydroxy-2-naphthoate octaprenyltransferase | 1,4-Dihydroxy-2-naphthoate + All-trans-Octaprenyl diphosphate => 2-Demethylmenaquinone 8 + CO2 + H+ + Diphosphate | cytosol | - | k141_19_323 | -
S-adenosylmethione:2-demethylmenaquinone methyltransferase | 2-Demethylmenaquinone 8 + S-Adenosyl-L-methionine => S-Adenosyl-L-homocysteine + H+ + Menaquinone 8 | cytosol | - | - | -
1,4-dihydroxy-2-naphthoate octaprenyltransferase | 1,4-Dihydroxy-2-naphthoate + H+ + All-trans-Octaprenyl diphosphate => 2-Demethylmenaquinol 8 + CO2 + Diphosphate | cytosol | 2.5.1.74 | k141_19_323 | -
Hydroxybenzoate octaprenyltransferase | 4-Hydroxybenzoate + All-trans-Octaprenyl diphosphate => 3-Octaprenyl-4-hydroxybenzoate + Diphosphate | cytosol | 2.5.1.39 | - | -
Octaprenyl-hydroxybenzoate decarboxylase | 3-Octaprenyl-4-hydroxybenzoate + H+ => 2-Octaprenylphenol + CO2 | cytosol | 4.1.1.98 | - | -
2-Octaprenylphenol hydroxylase | 2-Octaprenylphenol + 0.5 O2 => 2-Octaprenyl-6-hydroxyphenol | cytosol | - | k141_19_42 | -
Undecaprenyl diphosphate synthase | Farnesyl diphosphate + 8 Isopentenyl diphosphate + H+ => 8 Diphosphate + Undecaprenyl diphosphate | cytosol | 2.5.1.31 | k141_9_194 or (k141_9_194 and k141_9_50) | -
1-hydroxy-2-methyl-2-(E)-butenyl 4-diphosphate reductase (ipdp) | 1-hydroxy-2-methyl-2-(E)-butenyl 4-diphosphate + H+ + NADH => H2O + Isopentenyl diphosphate + NAD+ | cytosol | 1.17.1.2 | k141_29_234 or k141_9_110 | -
Thiazole phosphate synthesis | ATP + L-Cysteine + 1-deoxy-D-xylulose 5-phosphate + L-Tyrosine => 4-Hydroxy-benzyl alcohol + 4-Methyl-5-(2-phosphoethyl)-thiazole + L-Alanine + AMP + CO2 + H2O + H+ + Diphosphate | cytosol | - | k141_19_7 or k141_19_8 or k141_29_279 or (k141_19_8 and k141_29_279) or (k141_19_7 and k141_19_9 and k141_29_279) | -
Thiamine-phosphate diphosphorylase | 2-Methyl-4-amino-5-hydroxymethylpyrimidine diphosphate + 4-Methyl-5-(2-phosphoethyl)-thiazole + H+ => Diphosphate + Thiamin monophosphate | cytosol | 2.5.1.3 | k141_29_339 or k141_9_186 | -
Thiamine-phosphate kinase | ATP + Thiamin monophosphate => ADP + Thiamine diphosphate | cytosol | 2.7.4.16 | - | -
Thiamin pyrophosphatase | H2O + Thiamine diphosphate => H+ + Phosphate + Thiamin monophosphate | cytosol | 3.6.1.-, 3.6.1.15 | k141_19_163 | -
Alanine transaminase | L-Alanine + Pyridoxal 5'-phosphate => Pyridoxamine 5'-phosphate + Pyruvate | cytosol | - | k141_29_479 | -
Hypothetical enyme | H2O + Pyridoxamine 5'-phosphate => Phosphate + Pyridoxamine | cytosol | 3.1.3.74 | - | -
Pyridoxamine kinase | ATP + Pyridoxamine => ADP + H+ + Pyridoxamine 5'-phosphate | cytosol | 2.7.1.35 | k141_29_154 | -
Glutamyl-tRNA synthetase | ATP + L-Glutamate + TRNA (Glu) => AMP + L-Glutamyl-tRNA(Glu) + Diphosphate | cytosol | 6.1.1.17, 6.1.1.24 | k141_19_113 | -
Glutamyl-tRNA reductase | L-Glutamyl-tRNA(Glu) + H+ + NADPH => L-Glutamate 1-semialdehyde + NADP+ + TRNA (Glu) | cytosol | 1.2.1.70 | - | -
GSEALD | L-Glutamate 1-semialdehyde + H2O + NADP+ => L-Glutamate + 2 H+ + NADPH | cytosol | - | - | -
Pyridoxal 5-phosphate synthase | Glyceraldehyde 3-phosphate + L-Glutamine + D-Ribulose 5-phosphate <=> L-Glutamate + 3 H2O + H+ + Phosphate + Pyridoxal 5'-phosphate | cytosol | 4.3.3.6 | k141_23_70 or (k141_23_70 and k141_23_71) | -
D-alanine transaminase | D-Alanine + Pyridoxal 5'-phosphate => Pyridoxamine 5'-phosphate + Pyruvate | cytosol | - | k141_29_479 | -
4-amino-2-methyl-5-phosphomethylpyrimidine synthetase | 5-amino-1-(5-phospho-D-ribosyl)imidazole + H2O + NAD+ => 4-Amino-2-methyl-5-phosphomethylpyrimidine + 2 Formate + 3 H+ + NADH | cytosol | - | k141_29_339 | -
Phosphomethylpyrimidine kinase | 4-Amino-2-methyl-5-phosphomethylpyrimidine + ATP => 2-Methyl-4-amino-5-hydroxymethylpyrimidine diphosphate + ADP | cytosol | 2.7.4.7 | k141_29_154 or k141_9_186 | -
5-amino-6-(5-phosphoribosylamino)uracil reductase | 5-Amino-6-(5'-phosphoribosylamino)uracil + H+ + NADPH => 5-Amino-6-(5'-phosphoribitylamino)uracil + NADP+ | cytosol | 1.1.1.193 | k141_19_365 | -
Pyrimidine phosphatase | 5-Amino-6-(5'-phosphoribitylamino)uracil + H2O => 4-(1-D-Ribitylamino)-5-aminouracil + Phosphate | cytosol | 3.1.3.-, 3.1.3.104 | k141_9_21 | -
Riboflavin synthase | 4-(1-D-Ribitylamino)-5-aminouracil + 3,4-dihydroxy-2-butanone 4-phosphate => 6,7-Dimethyl-8-(1-D-ribityl)lumazine + 2 H2O + Phosphate | cytosol | 2.5.1.78, 2.5.1.9 | - | -
Riboflavin synthase | 2 6,7-Dimethyl-8-(1-D-ribityl)lumazine => 4-(1-D-Ribitylamino)-5-aminouracil + Riboflavin C17H20N4O6 | cytosol | 2.5.1.9 | - | -
Riboflavin kinase | ATP + Riboflavin C17H20N4O6 => ADP + FMN C17H19N4O9P + H+ | cytosol | 2.7.1.26 | k141_19_297 | -
FMN adenylyltransferase | ATP + FMN C17H19N4O9P + H+ => FAD + Diphosphate | cytosol | 2.7.7.2 | k141_19_297 | -
FMN reductase | FMN C17H19N4O9P + H+ + NADH => Reduced FMN + NAD+ | cytosol | 1.5.1.-, 1.5.1.36, 1.5.1.39, 1.5.1.41, 1.5.1.42 | - | -
3,4-Dihydroxy-2-butanone-4-phosphate synthase | D-Ribulose 5-phosphate => 3,4-dihydroxy-2-butanone 4-phosphate + Formate | cytosol | 4.1.99.12 | - | -
Erythrose 4-phosphate dehydrogenase | D-Erythrose 4-phosphate + H2O + NAD+ <=> 4-Phospho-D-erythronate + 2 H+ + NADH | cytosol | 1.2.1.72 | k141_9_108 | -
Erythronate 4-phosphate (4per) dehydrogenase | 4-Phospho-D-erythronate + NAD+ <=> H+ + NADH + 2-Oxo-3-hydroxy-4-phosphobutanoate | cytosol | 1.1.1.290 | k141_19_249 or k141_9_140 | -
R01195 | Reduced ferredoxin + H+ + NADP+ => Oxidized ferredoxin + NADPH | cytosol | - | k141_13_69 | -
GDP diphosphokinase | ATP + GDP => AMP + H+ + Guanosine 3',5'-bis(diphosphate) | cytosol | 2.7.6.5 | k141_9_36 or k141_9_66 | -
Guanosine-3',5'-bis(diphosphate) 3'-diphosphatase | H2O + Guanosine 3',5'-bis(diphosphate) => GDP + Diphosphate | cytosol | 3.1.7.2 | k141_9_36 or k141_9_66 | -
Glutathione oxidoreductase | Oxidized glutathione + H+ + NADPH <=> 2 Reduced glutathione + NADP+ | cytosol | 1.8.1.7 | - | -
Glutathione hydralase (periplasmic) | Reduced glutathione + H2O => Cys Gly + L-Glutamate | periplasm | 3.4.19.13 | - | -
GTP cyclohydrolase I | GTP + H2O => 2-Amino-4-hydroxy-6-(erythro-1,2,3-trihydroxypropyl)dihydropteridine triphosphate + Formate + H+ | cytosol | 3.5.4.16 | k141_19_357 | -
Dihydroneopterin triphosphate pyrophosphatase | 2-Amino-4-hydroxy-6-(erythro-1,2,3-trihydroxypropyl)dihydropteridine triphosphate + H2O => Dihydroneopterin monophosphate + H+ + Diphosphate | cytosol | 3.6.1.67 | k141_12_22 or k141_29_19 or k141_7_3 | -
Dihydroneopterin monophosphate dephosphorylase | Dihydroneopterin monophosphate + H2O => Dihydroneopterin + Phosphate | cytosol | 3.6.1.- | k141_12_22 or k141_26_17 or k141_29_19 or k141_7_3 | -
Dihydroneopterin aldolase reversible | Dihydroneopterin <=> 6-hydroxymethyl dihydropterin + Glycolaldehyde | cytosol | 4.1.2.25 | k141_19_359 | -
6-hydroxymethyl-dihydropterin pyrophosphokinase | 6-hydroxymethyl dihydropterin + ATP => 6-hydroxymethyl-dihydropterin pyrophosphate + AMP + H+ | cytosol | 2.7.6.3 | k141_19_358 or k141_19_359 | -
GTP diphosphokinase | ATP + GTP => AMP + Guanosine 3'-diphosphate 5'-triphosphate + H+ | cytosol | 2.7.6.5 | k141_9_36 or k141_9_66 | -
Guanosine 3'-diphosphate 5'-triphosphate 3'-diphosphatase | Guanosine 3'-diphosphate 5'-triphosphate + H2O => GTP + Diphosphate | cytosol | 3.1.7.2 | k141_9_36 | -
Guanosine-5'-triphosphate,3'-diphosphate diphosphatase | Guanosine 3'-diphosphate 5'-triphosphate + H2O => H+ + Phosphate + Guanosine 3',5'-bis(diphosphate) | cytosol | 3.6.1.11, 3.6.1.40 | k141_29_207 or k141_9_259 | -
Hydroxyethylthiazole kinase | 4-Methyl-5-(2-hydroxyethyl)-thiazole + ATP => 4-Methyl-5-(2-phosphoethyl)-thiazole + ADP + H+ | cytosol | 2.7.1.50 | k141_9_184 | -
Hydroxymethylpyrimidine kinase (ATP) | 4-Amino-5-hydroxymethyl-2-methylpyrimidine + ATP => 4-Amino-2-methyl-5-phosphomethylpyrimidine + ADP + H+ | cytosol | 2.7.1.49 | k141_9_186 | -
Lipoyl-adenylate protein ligase | Lipoyl-AMP => AMP + Lipoate (protein bound) | cytosol | - | k141_5_50 | -
L threonine kinase | ATP + L-Threonine => ADP + H+ + L-Threonine O-3-phosphate | cytosol | 2.7.1.177 | k141_13_53 | -
NAD diphosphatase | H2O + NAD+ => AMP + 2 H+ + NMN | cytosol | 3.6.1.22, 3.6.1.9 | k141_29_540 or k141_5_44 | -
Nicotinamide-nucleotide adenylyltransferase | ATP + H+ + NMN => NAD+ + Diphosphate | cytosol | 2.7.7.1, 2.7.7.18 | k141_29_476 | -
NAD kinase | ATP + NAD+ => ADP + H+ + NADP+ | cytosol | 2.7.1.23 | k141_29_500 | -
NAD synthase (nh3) | ATP + Deamino-NAD+ + Ammonium => AMP + H+ + NAD+ + Diphosphate | cytosol | 6.3.1.5, 6.3.5.1 | k141_9_19 | -
Nicotinamidase | H2O + Nicotinamide => Nicotinate + Ammonium | cytosol | 3.5.1.19 | k141_29_395 | -
Nicotinic acid mononucleotide pyrophosphorylase | ATP + H2O + Nicotinate + 5-Phospho-alpha-D-ribose 1-diphosphate => ADP + Nicotinate D-ribonucleotide + Phosphate + Diphosphate | cytosol | 6.3.4.21 | k141_19_165 | -
Naphthoate synthase | O-Succinylbenzoyl-CoA => CoA + 1,4-Dihydroxy-2-naphthoate | cytosol | 4.1.3.36 | - | -
PDBL_3 | Dihydroxyacetone phosphate + L-Glutamine + D-Ribulose 5-phosphate => L-Glutamate + 3 H2O + H+ + Phosphate + Pyridoxal 5'-phosphate | cytosol | - | k141_23_70 and k141_23_71 | -
PDBL_4 | Dihydroxyacetone phosphate + L-Glutamine + Alpha-D-Ribose 5-phosphate => L-Glutamate + 3 H2O + H+ + Phosphate + Pyridoxal 5'-phosphate | cytosol | - | k141_23_70 and k141_23_71 | -
Porphobilinogen synthase | 2 5-Amino-4-oxopentanoate => 2 H2O + H+ + Porphobilinogen | cytosol | 4.2.1.24 | - | -
Pyridoxine kinase | ATP + Pyridoxine => ADP + H+ + Pyridoxine 5'-phosphate | cytosol | 2.7.1.35 | k141_29_154 | -
Pyridoxine 5'-phosphate oxidase (anaerboic | NAD+ + Pyridoxine 5'-phosphate => H+ + NADH + Pyridoxal 5'-phosphate | cytosol | - | - | -
Tyrosine lyase | S-Adenosyl-L-methionine + NADPH + L-Tyrosine => P-Cresol + 5'-Deoxyadenosine + Dehydroglycine + H+ + L-Methionine + NADP+ | cytosol | 4.1.99.19 | k141_19_7 | -
5'-deoxyadenosine nuclosidase | 5'-Deoxyadenosine + H2O => 5'-deoxyribose + Adenine | cytosol | - | - | -
Uroporphyrinogen-III synthase | Hydroxymethylbilane => H2O + Uroporphyrinogen III | cytosol | 4.2.1.75 | - | -
Uroporphyrinogen decarboxylase (uroporphyrinogen III) | 4 H+ + Uroporphyrinogen III => 4 CO2 + Coproporphyrinogen III | cytosol | 4.1.1.37 | - | -
Coproporphyrinogen oxidase (O2 required) | Coproporphyrinogen III + 2 H+ + O2 => 2 CO2 + 2 H2O + Protoporphyrinogen IX | cytosol | 1.3.3.3 | k141_29_316 | -
Protoporphyrinogen oxidase (aerobic) | 1.5 O2 + Protoporphyrinogen IX => 3 H2O + Protoporphyrin | cytosol | 1.3.3.4 | - | -
Ferrochelatase | Fe2+ + Protoporphyrin => 2 H+ + Protoheme | cytosol | 4.99.1.1 | - | -
Oxygen Independent coproporphyrinogen-III oxidase | 2 S-Adenosyl-L-methionine + Coproporphyrinogen III => 2 CO2 + 2 5'-Deoxyadenosine + 2 L-Methionine + Protoporphyrinogen IX | cytosol | 1.3.98.3, 1.3.99.22 | k141_29_316 | -
Aspartate 1-decarboxylase | L-Aspartate + H+ => Beta-Alanine + CO2 | cytosol | 4.1.1.11, 4.1.1.15 | - | -
Pantothenate synthase | Beta-Alanine + ATP + (R)-Pantoate => AMP + H+ + (R)-Pantothenate + Diphosphate | cytosol | 6.3.2.1 | k141_29_436 | -
Pantothenate kinase | ATP + (R)-Pantothenate => D-4'-Phosphopantothenate + ADP + H+ | cytosol | 2.7.1.33 | k141_29_9 | -
Phosphopantothenate-cysteine ligase | D-4'-Phosphopantothenate + CTP + L-Cysteine => N-((R)-4-Phosphopantothenoyl)-L-cysteine + CMP + H+ + Diphosphate | cytosol | 6.3.2.5 | k141_29_10 | -
Phosphopantothenoylcysteine decarboxylase | N-((R)-4-Phosphopantothenoyl)-L-cysteine + H+ => CO2 + Pantetheine 4'-phosphate | cytosol | 4.1.1.36 | k141_29_10 | -
Pantetheine-phosphate adenylyltransferase | ATP + H+ + Pantetheine 4'-phosphate => Dephospho-CoA + Diphosphate | cytosol | 2.7.7.3 | k141_19_159 or k141_29_235 | -
Dephospho-CoA kinase | ATP + Dephospho-CoA => ADP + CoA + H+ | cytosol | 2.7.1.24 | k141_29_235 | -
3-methyl-2-oxobutanoate hydroxymethyltransferase | 3-Methyl-2-oxobutanoate + H2O + 5,10-Methylenetetrahydrofolate => 2-Dehydropantoate + 5,6,7,8-Tetrahydrofolate | cytosol | 2.1.2.11 | - | -
2-dehydropantoate 2-reductase | 2-Dehydropantoate + H+ + NADPH => NADP+ + (R)-Pantoate | cytosol | 1.1.1.169 | k141_13_90 or k141_13_91 or k141_29_35 | -
Quinolinate synthase | Dihydroxyacetone phosphate + Iminoaspartate => 2 H2O + Phosphate + Quinolinate | cytosol | 2.5.1.72 | - | -
Nicotinate-nucleotide diphosphorylase (carboxylating) | 2 H+ + 5-Phospho-alpha-D-ribose 1-diphosphate + Quinolinate => CO2 + Nicotinate D-ribonucleotide + Diphosphate | cytosol | 2.4.2.19 | - | -
4-Hydroxy-L-threonine kinase | 4-Hydroxy-L-threonine + ATP => ADP + H+ + O-Phospho-4-hydroxy-L-threonine | cytosol | 2.7.1 | - | -
4-Hydroxy-L-threonine synthase | H2O + O-Phospho-4-hydroxy-L-threonine => 4-Hydroxy-L-threonine + Phosphate | cytosol | 4.2.3.1 | k141_29_480 | -

Genes: k141_29_480, k141_13_52, k141_29_268, k141_29_462, k141_29_479, k141_29_339, k141_19_365, k141_13_6, k141_29_316, k141_19_334, k141_19_335, k141_19_358, k141_9_116, k141_19_323, k141_19_359, k141_9_50, k141_29_234, k141_9_110, k141_12_22, k141_26_17, k141_29_19, k141_7_3, k141_29_235, k141_13_90, k141_13_91, k141_29_35, k141_9_198, k141_29_49, k141_9_108, k141_19_297, k141_13_69, k141_9_36, k141_9_66, k141_19_113, k141_9_194, k141_19_357, k141_29_207, k141_9_259, k141_9_184, k141_9_186, k141_5_50, k141_13_53, k141_9_197, k141_29_229, k141_19_205, k141_29_540, k141_5_44, k141_29_500, k141_9_19, k141_19_165, k141_29_476, k141_29_395, k141_19_42, k141_29_436, k141_23_70, k141_23_71, k141_19_249, k141_9_140, k141_9_21, k141_29_154, k141_29_9, k141_29_10, k141_19_159, k141_19_163, k141_19_7, k141_19_8, k141_29_279, k141_19_9

Subsystem: Cofactor and Prosthetic Group Biosynthesis